Lysine metabolism in Streptococcus oralis SK610
Subsystem of AGORA2 Streptococcus oralis SK610, a genome-scale metabolic model of Streptococcus oralis SK610, version 2.01. It holds 10 reactions and 14 genes.

1. Lysine biosynthesis AAA pathway 2/AcetylCoA to Lysine
   N2-Acetyl-L-aminoadipyl-delta-phosphate + Nicotinamide adenine dinucleotide phosphate - reduced → N2-Acetyl-L-aminoadipate semialdehyde + Nicotinamide adenine dinucleotide phosphate + hydrogenphosphate  (cytosol)
   Genes: WP_000542494.1 or HMPREF1115_RS07200
   MetaNetX MNXR22677

2. N2-(D-1-carboxylethyl)-L-lysine:NADP+ oxidoreductase (L-lysine-forming)
   Water + Lysopine + Nicotinamide adenine dinucleotide phosphate ⇌ proton + L-lysine + Nicotinamide adenine dinucleotide phosphate - reduced + Pyruvate  (cytosol)
   Genes: WP_001219232.1 or HMPREF1115_RS09790

3. lysine decarboxylase, EC 4.1.1.18
   proton + L-lysine → 1,5-Diaminopentane + Carbon dioxide  (cytosol)
   Genes: HMPREF1115_RS04775 or WP_000732148.1
   MetaNetX MNXR3346

4. 4-hydroxy-tetrahydrodipicolinate synthase
   L-Aspartate 4-semialdehyde + Pyruvate ⇌ 4-hydroxy-tetrahydrodipicolinate + Water + proton  (cytosol)
   Genes: 1095741.3.990.peg

5. 4-hydroxy-tetrahydrodipicolinate reductase
   4-hydroxy-tetrahydrodipicolinate + proton + Nicotinamide adenine dinucleotide - reduced ⇌ Water + Nicotinamide adenine dinucleotide + 2,3,4,5-Tetrahydrodipicolinate  (cytosol)
   Genes: 1095741.3.1827.peg

6. L,L-diaminopimelate aminotransferase (irreversible)
   L-glutamate + Water + proton + 2,3,4,5-Tetrahydrodipicolinate → LL-2,6-Diaminoheptanedioate + 2-Oxoglutarate  (cytosol)
   Genes: 1095741.3.946.peg

7. Acetyl-L,L-diaminopimelate aminotransferase, EC 2.6.1.-
   2-Oxoglutarate + N6-Acetyl-LL-2,6-diaminoheptanedioate ⇌ N Acetyl L 2 amino 6 oxopimelate + L-glutamate  (cytosol)
   Genes: 1095741.3.947.peg
   MetaNetX MNXR36038

8. N6-(L-1,3-Dicarboxypropyl)-L-lysine:NAD+ oxidoreductase
   Water + Nicotinamide adenine dinucleotide + L-saccharopinate(1-) ⇌ L-allysine + L-glutamate + proton + Nicotinamide adenine dinucleotide - reduced  (cytosol)
   Genes: WP_000088767.1
   MetaNetX MNXR70279

9. N-acetyl-L,L-diaminopimelate deacetylase irreversible
   Water + N6-Acetyl-LL-2,6-diaminoheptanedioate → LL-2,6-Diaminoheptanedioate + Acetate  (cytosol)
   Genes: HMPREF1115_RS07010

10. diaminopimelate decarboxylase, EC 4.1.1.20
   meso-2,6-Diaminoheptanedioate + proton → Carbon dioxide + L-lysine  (cytosol)
   Genes: HMPREF1115_RS08295 or WP_000856554.1
   MetaNetX MNXR1430